# 2-Oxocarboxylic acid metabolism - atc
KEGG pathway atc01210
Organism: atc
Genes are placed on KEGG's reference pathway by orthology. The organism may not use every step.
Only part of this genome's gene assignments is listed here.
Class: Pathway map

Reactions
* 3-Methyl-2-oxobutanoic acid + Acetyl-CoA => alpha-Isopropylmalate. alpha-Isopropylmalate + CoA <=> Acetyl-CoA + 3-Methyl-2-oxobutanoic acid + H2O (R01213, EC 2.3.3.13). Catalysed by 2-isopropylmalate synthase: AGR_C_4114.
* 2-Oxoglutarate => Succinyl-CoA. 2-Oxoglutarate + CoA + NAD+ <=> Succinyl-CoA + CO2 + NADH + H+ (R08549, EC 1.2.1.105). Catalysed by dihydrolipoyl dehydrogenase: AGR_C_2644, AGR_C_4772.
* 2-Oxoadipate => Glutaryl-CoA. 2-Oxoadipate + CoA + NAD+ <=> Glutaryl-CoA + CO2 + NADH + H+ (R01933, EC 1.2.1.-). Catalysed by dihydrolipoyl dehydrogenase: AGR_C_2644, AGR_C_4772.
* Pyruvate => Acetyl-CoA. Pyruvate + CoA + NAD+ <=> Acetyl-CoA + CO2 + NADH + H+ (R00209, EC 1.2.1.104). Catalysed by pyruvate dehydrogenase E1 component subunit alpha: AGR_C_2636; pyruvate dehydrogenase E1 component subunit beta: AGR_C_2638; dihydrolipoyl dehydrogenase: AGR_C_2644, AGR_C_4772; pyruvate dehydrogenase E2 component (dihydrolipoyllysine-residue acetyltransferase): AGR_C_2641.
* 3-Methyl-2-oxobutanoic acid => 2-Methylpropanoyl-CoA. 3-Methyl-2-oxobutanoic acid + CoA + NAD+ <=> 2-Methylpropanoyl-CoA + CO2 + NADH + H+ (R01210, EC 1.2.1.25). Catalysed by dihydrolipoyl dehydrogenase: AGR_C_2644, AGR_C_4772.
* (S)-3-Methyl-2-oxopentanoic acid => (S)-2-Methylbutanoyl-CoA. (S)-3-Methyl-2-oxopentanoic acid + CoA + NAD+ <=> (S)-2-Methylbutanoyl-CoA + CO2 + NADH + H+ (R03171, EC 1.2.1.25). Catalysed by dihydrolipoyl dehydrogenase: AGR_C_2644, AGR_C_4772.
* 4-Methyl-2-oxopentanoate => 3-Methylbutanoyl-CoA. 4-Methyl-2-oxopentanoate + CoA + NAD+ <=> 3-Methylbutanoyl-CoA + CO2 + NADH + H+ (R01651, EC 1.2.1.25). Catalysed by dihydrolipoyl dehydrogenase: AGR_C_2644, AGR_C_4772.

Modules complete in this genome
* Pyruvate oxidation, pyruvate => acetyl-CoA (M00307)
